Drug metabolism in Klebsiella pneumoniae UHKPC57
Subsystem of AGORA2 Klebsiella pneumoniae UHKPC57, a genome-scale metabolic model of Klebsiella pneumoniae UHKPC57, version 2.01. It holds 15 reactions and 4 genes.
Reactions are grouped by the subsystem they have in other AGORA2 strains.

1. 5-aminosalicylic acid acetylation (AC5ASAc)
   5-Aminosalicylic Acid (Mesalamine) + Acetyl-CoA → N-Acetyl-5-Aminosalicylic Acid + Coenzyme A  (cytoplasm)
   Genes: 1284817.3.4792_48.peg

2. Glycerone Phosphate Phosphohydrolase (Fostamatinib), periplasmatic (ALKP_R788epp)
   O2 [periplasm] + R788 (Fostamatinib) [periplasm] → Carbon dioxide [periplasm] + proton [cytoplasm] + hydrogenphosphate [cytoplasm] + R406 [periplasm]

3. Chloramphenicol Microbiota nitroreduction, periplasmatic (CAP_NRepp)
   Chloramphenicol [periplasm] + proton [cytoplasm] + Nicotinamide adenine dinucleotide phosphate - reduced [cytoplasm] ⇌ Water [cytoplasm] + Nicotinamide adenine dinucleotide phosphate [cytoplasm] + Nitrosochloramphenicol [periplasm]

4. Cytochrome Cbb3 oxidase (Ubiquinol), periplasmatic (CCOuqpp)
   4 proton [cytoplasm] + 0.5 O2 [cytoplasm] + Ubiquinol-8 [cytoplasm] → Water [cytoplasm] + 4 proton [periplasm] + Ubiquinone-8 [cytoplasm]

5. Clonazepam Microbiota nitroreduction, periplasmatic (CZP_NRepp)
   Clonazepam [periplasm] + 3 proton [cytoplasm] + 3 Nicotinamide adenine dinucleotide phosphate - reduced [cytoplasm] ⇌ 7-Aminoclonazepam [periplasm] + 2 Water [cytoplasm] + 3 Nicotinamide adenine dinucleotide phosphate [cytoplasm]

6. Cytosine Deaminase (5-Fluorocytosine) (FCSND)
   5-Fluorocytosine + Water + proton → 5-Fluorouracil + Ammonium  (cytoplasm)
   Genes: 1284817.3.259.peg or 1284817.3.3909.peg or 1284817.3.4759.peg

7. H+/K+ Gastric/Non-Gastric P-ATPase And ABC ATPase, periplasmatic (HKtpp), EC 3.6.3.10, 3.6.3.12
   ATP [cytoplasm] + Water [cytoplasm] + potassium [periplasm] → ADP [cytoplasm] + proton [periplasm] + potassium [cytoplasm] + hydrogenphosphate [cytoplasm]

8. 5-aminosalicylic acid acetylation (ISNZDAc)
   Acetyl-CoA + Isoniazid ⇌ N-Acetylisoniazid + Coenzyme A  (cytoplasm)
   Genes: 1284817.3.4792_48.peg

9. Beta-2-1 fructan degradation, extracellular, periplasmatic (KESTOASEepp)
   2 Water + Kestose (2 fru, 1 glc inulin-type fructo-oligosaccharide) → 2 D-Fructose + D-glucose  (periplasm)

10. Beta-2-1 fructan degradation, extracellular, periplasmatic (KESTOPTASEepp)
   4 Water + Kestopentaose (4 fru, 1 glc inulin-type fructo-oligosaccharide) → 4 D-Fructose + D-glucose  (periplasm)

11. Beta-2-1 fructan degradation, extracellular, periplasmatic (KESTOTTRASEepp)
   3 Water + Kestotetraose (3 fru, 1 glc inulin-type fructo-oligosaccharide) → 3 D-Fructose + D-glucose  (periplasm)

12. Nitrazepam Microbiota nitroreduction, periplasmatic (NZP_NRepp)
   3 proton [periplasm] + 3 Nicotinamide adenine dinucleotide phosphate - reduced [cytoplasm] + Nitrazepam, Benzalin, Neozepam [periplasm] ⇌ 7-Amino Nitrozepam [periplasm] + 2 Water [periplasm] + 3 Nicotinamide adenine dinucleotide phosphate [cytoplasm]

13. Selenate reductase (2-demethylmenaquinone), periplasmatic (SELRdmqpp)
   2-Demethylmenaquinol 8 [cytoplasm] + selenate [periplasm] → 2-Demethylmenaquinone 8 [cytoplasm] + Water [periplasm] + selenite [periplasm]

14. Selenate reductase (Menaquinol), periplasmatic (SELRmqpp)
   Menaquinol 8 [cytoplasm] + selenate [periplasm] → Water [periplasm] + Menaquinone 8 [cytoplasm] + selenite [periplasm]

15. NAD(P) transhydrogenase, periplasmatic (THD2pp), EC 1.6.1.1
   2 proton [periplasm] + Nicotinamide adenine dinucleotide - reduced [cytoplasm] + Nicotinamide adenine dinucleotide phosphate [cytoplasm] → 2 proton [cytoplasm] + Nicotinamide adenine dinucleotide [cytoplasm] + Nicotinamide adenine dinucleotide phosphate - reduced [cytoplasm]

Genes: 1284817.3.4792_48.peg, 1284817.3.259.peg, 1284817.3.3909.peg, 1284817.3.4759.peg